AGORA2 Shigella flexneri 1485 80: Heme synthesis
Organism: Shigella flexneri 1485 80
9 reactions and 8 genes.

reaction | equation | compartment | EC | gene rule | PMID
FCLTc: Ferrochelatase, Cytosol | Fe2+ + Protoporphyrin → 2 H+ + Protoheme | cytosol | - | SF148580_RS03150 | -
HEMEOS: Heme O synthase | Farnesyl diphosphate + H2O + Protoheme → Heme O + Diphosphate | cytosol | 2.5.1.- | SF148580_RS02885 | -
G1SAT: glutamate-1-semialdehyde aminotransferase | L-Glutamate 1-semialdehyde ⇌ 5-Amino-4-oxopentanoate | cytosol | 5.4.3.8 | SF148580_RS01650 | -
PPBNGS: Porphobilinogen Synthase | 2 5-Amino-4-oxopentanoate → 2 H2O + H+ + Porphobilinogen | cytosol | 4.2.1.24 | SF148580_RS02560 | -
HMBS: Hydroxymethylbilane Synthase | H2O + 4 Porphobilinogen → Hydroxymethylbilane + 4 Ammonium | cytosol | 2.5.1.61, 4.3.1.8 | SF148580_RS21600 | -
UPP3S: Uroporphyrinogen-Iii Synthase | Hydroxymethylbilane → H2O + Uroporphyrinogen III | cytosol | 4.2.1.75 | SF148580_RS21605 | -
UPPDC1: Uroporphyrinogen Decarboxylase (Uroporphyrinogen Iii) | 4 H+ + Uroporphyrinogen III → 4 CO2 + Coproporphyrinogen III | cytosol | 4.1.1.37 | SF148580_RS20490 | -
CPPPGO: Coproporphyrinogen Oxidase (O2 Required) | Coproporphyrinogen III + 2 H+ + O2 → 2 CO2 + 2 H2O + Protoporphyrinogen IX | cytosol | 1.3.3.3 | SF148580_RS14830 | -
UPPDC2b: uroporphyrinogen decarboxylase (uroporphyrinogen I) | UroporphyrinogenI + 4 H+ → 4 CO2 + Coproporphyrinogen I | cytosol | 4.1.1.37 | SF148580_RS20490 | -

Genes: SF148580_RS14830, SF148580_RS03150, SF148580_RS01650, SF148580_RS02885, SF148580_RS21600, SF148580_RS02560, SF148580_RS21605, SF148580_RS20490